Biosynthesis of amino acids - Nocardioides mesophilus
KEGG pathway nmes01230
Organism: Nocardioides mesophilus (Prokaryotes > Bacteria > Actinomycetota > Nocardioides)
The steps and any description are KEGG's general ones. This genome's genes are matched to them by orthology.
Class: Pathway map

## Lysine biosynthesis, succinyl-DAP pathway, aspartate => lysine (module M00016, complete in this genome)
(1) L-Aspartate => 4-Phospho-L-aspartate. ATP + L-Aspartate <=> ADP + 4-Phospho-L-aspartate (R00480, EC 2.7.2.4). Catalysed by aspartate kinase: H9L09_10205.
(2) 4-Phospho-L-aspartate => L-Aspartate 4-semialdehyde. L-Aspartate 4-semialdehyde + Orthophosphate + NADP+ <=> 4-Phospho-L-aspartate + NADPH + H+ (R02291, EC 1.2.1.11). Catalysed by aspartate-semialdehyde dehydrogenase: H9L09_10210.
(3) L-Aspartate 4-semialdehyde => (2S,4S)-4-Hydroxy-2,3,4,5-tetrahydrodipicolinate. L-Aspartate 4-semialdehyde + Pyruvate <=> (2S,4S)-4-Hydroxy-2,3,4,5-tetrahydrodipicolinate + H2O (R10147, EC 4.3.3.7). Catalysed by 4-hydroxy-tetrahydrodipicolinate synthase: dapA (H9L09_17340), H9L09_17670.
(4) (2S,4S)-4-Hydroxy-2,3,4,5-tetrahydrodipicolinate => 2,3,4,5-Tetrahydrodipicolinate. 2,3,4,5-Tetrahydrodipicolinate + NAD+ + H2O <=> (2S,4S)-4-Hydroxy-2,3,4,5-tetrahydrodipicolinate + NADH + H+ (R04198, EC 1.17.1.8). Catalysed by 4-hydroxy-tetrahydrodipicolinate reductase: H9L09_17240. Alternatively: 2,3,4,5-Tetrahydrodipicolinate + NADP+ + H2O <=> (2S,4S)-4-Hydroxy-2,3,4,5-tetrahydrodipicolinate + NADPH + H+ (R04199, EC 1.17.1.8). Catalysed by 4-hydroxy-tetrahydrodipicolinate reductase: H9L09_17240.
(5) 2,3,4,5-Tetrahydrodipicolinate => N-Succinyl-2-L-amino-6-oxoheptanedioate. Succinyl-CoA + 2,3,4,5-Tetrahydrodipicolinate + H2O <=> CoA + N-Succinyl-2-L-amino-6-oxoheptanedioate (R04365, EC 2.3.1.117). Catalysed by 2,3,4,5-tetrahydropyridine-2,6-dicarboxylate N-succinyltransferase: dapD (H9L09_14270).
(6) N-Succinyl-2-L-amino-6-oxoheptanedioate => N-Succinyl-LL-2,6-diaminoheptanedioate. N-Succinyl-LL-2,6-diaminoheptanedioate + 2-Oxoglutarate <=> N-Succinyl-2-L-amino-6-oxoheptanedioate + L-Glutamate (R04475, EC 2.6.1.17). Catalysed by acetylornithine/N-succinyldiaminopimelate aminotransferase: H9L09_19465; N-succinyldiaminopimelate aminotransferase: H9L09_07570.
(7) N-Succinyl-LL-2,6-diaminoheptanedioate => LL-2,6-Diaminoheptanedioate. N-Succinyl-LL-2,6-diaminoheptanedioate + H2O <=> Succinate + LL-2,6-Diaminoheptanedioate (R02734, EC 3.5.1.18). Catalysed by succinyl-diaminopimelate desuccinylase: H9L09_14280.
(8) LL-2,6-Diaminoheptanedioate <=> meso-2,6-Diaminoheptanedioate (R02735, EC 5.1.1.7). Catalysed by diaminopimelate epimerase: H9L09_17555.
(9) meso-2,6-Diaminoheptanedioate => L-Lysine. meso-2,6-Diaminoheptanedioate <=> L-Lysine + CO2 (R00451, EC 4.1.1.20). Catalysed by diaminopimelate decarboxylase: lysA (H9L09_15705).

## Histidine biosynthesis, PRPP => histidine (module M00026, complete in this genome)
(1) 5-Phospho-alpha-D-ribose 1-diphosphate => 1-(5-Phospho-D-ribosyl)-ATP. 1-(5-Phospho-D-ribosyl)-ATP + Diphosphate <=> ATP + 5-Phospho-alpha-D-ribose 1-diphosphate (R01071, EC 2.4.2.17). Catalysed by ATP phosphoribosyltransferase: H9L09_19290.
(2) 1-(5-Phospho-D-ribosyl)-ATP => Phosphoribosyl-AMP. 1-(5-Phospho-D-ribosyl)-ATP + H2O <=> Phosphoribosyl-AMP + Diphosphate (R04035, EC 3.6.1.31). Catalysed by phosphoribosyl-ATP pyrophosphohydrolase: H9L09_19285.
(3) Phosphoribosyl-AMP => 5-(5-Phospho-D-ribosylaminoformimino)-1-(5-phosphoribosyl)-imidazole-4-carboxamide. Phosphoribosyl-AMP + H2O <=> 5-(5-Phospho-D-ribosylaminoformimino)-1-(5-phosphoribosyl)-imidazole-4-carboxamide (R04037, EC 3.5.4.19). Catalysed by phosphoribosyl-AMP cyclohydrolase: hisI (H9L09_00735).
(4) 5-(5-Phospho-D-ribosylaminoformimino)-1-(5-phosphoribosyl)-imidazole-4-carboxamide <=> N-(5'-Phospho-D-1'-ribulosylformimino)-5-amino-1-(5''-phospho-D-ribosyl)-4-imidazolecarboxamide (R04640, EC 5.3.1.16). Catalysed by phosphoribosyl isomerase A: priA (H9L09_00755).
(5) N-(5'-Phospho-D-1'-ribulosylformimino)-5-amino-1-(5''-phospho-D-ribosyl)-4-imidazolecarboxamide => D-erythro-1-(Imidazol-4-yl)glycerol 3-phosphate. N-(5'-Phospho-D-1'-ribulosylformimino)-5-amino-1-(5''-phospho-D-ribosyl)-4-imidazolecarboxamide + L-Glutamine <=> D-erythro-1-(Imidazol-4-yl)glycerol 3-phosphate + 1-(5'-Phosphoribosyl)-5-amino-4-imidazolecarboxamide + L-Glutamate (R04558, EC 4.3.2.10). Catalysed by imidazole glycerol-phosphate synthase subunit HisF: hisF (H9L09_00760); imidazole glycerol-phosphate synthase subunit HisH: hisH (H9L09_00770).
(6) D-erythro-1-(Imidazol-4-yl)glycerol 3-phosphate => 3-(Imidazol-4-yl)-2-oxopropyl phosphate. D-erythro-1-(Imidazol-4-yl)glycerol 3-phosphate <=> 3-(Imidazol-4-yl)-2-oxopropyl phosphate + H2O (R03457, EC 4.2.1.19). Catalysed by imidazoleglycerol-phosphate dehydratase: hisB (H9L09_00775).
(7) 3-(Imidazol-4-yl)-2-oxopropyl phosphate => L-Histidinol phosphate. L-Histidinol phosphate + 2-Oxoglutarate <=> 3-(Imidazol-4-yl)-2-oxopropyl phosphate + L-Glutamate (R03243, EC 2.6.1.9). Catalysed by histidinol-phosphate aminotransferase: H9L09_00780, hisC (H9L09_08095).
(8) L-Histidinol phosphate => L-Histidinol. L-Histidinol phosphate + H2O <=> L-Histidinol + Orthophosphate (R03013, EC 3.1.3.15). Catalysed by histidinol-phosphatase: hisN (H9L09_15540).
(9) L-Histidinol => L-Histidinal. L-Histidinol + NAD+ <=> L-Histidinal + NADH + H+ (R03012, EC 1.1.1.23). Catalysed by histidinol dehydrogenase: hisD (H9L09_00785).
(10) L-Histidinal => L-Histidine. L-Histidinal + H2O + NAD+ <=> L-Histidine + NADH + H+ (R01163, EC 1.1.1.23). Catalysed by histidinol dehydrogenase: hisD.

## Ornithine biosynthesis, glutamate => ornithine (module M00028, complete in this genome)
(1) L-Glutamate => N-Acetyl-L-glutamate. Acetyl-CoA + L-Glutamate <=> CoA + N-Acetyl-L-glutamate (R00259, EC 2.3.1.1). Catalysed by glutamate N-acetyltransferase / amino-acid N-acetyltransferase: argJ (H9L09_19455); N-acetylglutamate synthase: H9L09_14245.
(2) N-Acetyl-L-glutamate => N-Acetyl-L-glutamate 5-phosphate. ATP + N-Acetyl-L-glutamate <=> ADP + N-Acetyl-L-glutamate 5-phosphate (R02649, EC 2.7.2.8). Catalysed by acetylglutamate kinase: argB (H9L09_19460).
(3) N-Acetyl-L-glutamate 5-phosphate => N-Acetyl-L-glutamate 5-semialdehyde. N-Acetyl-L-glutamate 5-semialdehyde + Orthophosphate + NADP+ <=> N-Acetyl-L-glutamate 5-phosphate + NADPH + H+ (R03443, EC 1.2.1.38). Catalysed by N-acetyl-gamma-glutamyl-phosphate reductase: H9L09_19445.
(4) N-Acetyl-L-glutamate 5-semialdehyde => N-Acetylornithine. N-Acetylornithine + 2-Oxoglutarate <=> N-Acetyl-L-glutamate 5-semialdehyde + L-Glutamate (R02283, EC 2.6.1.11). Catalysed by acetylornithine/N-succinyldiaminopimelate aminotransferase: H9L09_19465.
(5) N-Acetylornithine => L-Ornithine. N-Acetylornithine + H2O <=> Acetate + L-Ornithine (R00669, EC 3.5.1.16). Catalysed by acetylornithine deacetylase: H9L09_03980. Alternatively: N-Acetylornithine + L-Glutamate <=> L-Ornithine + N-Acetyl-L-glutamate (R02282, EC 2.3.1.35). Catalysed by glutamate N-acetyltransferase / amino-acid N-acetyltransferase: argJ.

## Glycolysis, core module involving three-carbon compounds (module M00002, complete in this genome)
(1) Glycerone phosphate <=> D-Glyceraldehyde 3-phosphate. D-Glyceraldehyde 3-phosphate <=> Glycerone phosphate (R01015, EC 5.3.1.1). Catalysed by triosephosphate isomerase (TIM): H9L09_21205.
(2) D-Glyceraldehyde 3-phosphate <=> 3-Phospho-D-glyceroyl phosphate. D-Glyceraldehyde 3-phosphate + Orthophosphate + NAD+ <=> 3-Phospho-D-glyceroyl phosphate + NADH + H+ (R01061, EC 1.2.1.12). Catalysed by glyceraldehyde 3-phosphate dehydrogenase (phosphorylating): gap (H9L09_21215).
(3) 3-Phospho-D-glyceroyl phosphate <=> 3-Phospho-D-glycerate. ATP + 3-Phospho-D-glycerate <=> ADP + 3-Phospho-D-glyceroyl phosphate (R01512, EC 2.7.2.3). Catalysed by phosphoglycerate kinase: H9L09_21210.
(4) 3-Phospho-D-glycerate <=> 2-Phospho-D-glycerate. 2-Phospho-D-glycerate <=> 3-Phospho-D-glycerate (R01518, EC 5.4.2.11). Catalysed by 2,3-bisphosphoglycerate-dependent phosphoglycerate mutase: H9L09_05665.
(5) 2-Phospho-D-glycerate <=> Phosphoenolpyruvate. 2-Phospho-D-glycerate <=> Phosphoenolpyruvate + H2O (R00658, EC 4.2.1.11). Catalysed by enolase 1/2/3: eno (H9L09_13645).
(6) Phosphoenolpyruvate => Pyruvate. ATP + Pyruvate <=> ADP + Phosphoenolpyruvate (R00200, EC 2.7.1.40). Catalysed by pyruvate kinase: pyk (H9L09_00665).

## Threonine biosynthesis, aspartate => homoserine => threonine (module M00018, complete in this genome)
(1) L-Aspartate => 4-Phospho-L-aspartate. Reaction R00480 (H9L09_10205), as in step 1 of module M00016.
(2) 4-Phospho-L-aspartate => L-Aspartate 4-semialdehyde. Reaction R02291 (H9L09_10210), as in step 2 of module M00016.
(3) L-Aspartate 4-semialdehyde => L-Homoserine. L-Homoserine + NAD+ <=> L-Aspartate 4-semialdehyde + NADH + H+ (R01773, EC 1.1.1.3). Catalysed by homoserine dehydrogenase: H9L09_15710. Alternatively: L-Homoserine + NADP+ <=> L-Aspartate 4-semialdehyde + NADPH + H+ (R01775, EC 1.1.1.3). Catalysed by homoserine dehydrogenase: H9L09_15710.
(4) L-Homoserine => O-Phospho-L-homoserine. ATP + L-Homoserine <=> ADP + O-Phospho-L-homoserine (R01771, EC 2.7.1.39). Catalysed by homoserine kinase: H9L09_15720.
(5) O-Phospho-L-homoserine => L-Threonine. O-Phospho-L-homoserine + H2O <=> L-Threonine + Orthophosphate (R01466, EC 4.2.3.1). Catalysed by threonine synthase: H9L09_05320, H9L09_15715.

## Pentose phosphate pathway, non-oxidative phase, fructose-6P => ribose-5P (module M00007, complete in this genome)
(1) D-Fructose 6-phosphate + D-Glyceraldehyde 3-phosphate <=> D-Erythrose 4-phosphate + D-Xylulose 5-phosphate (R01067, EC 2.2.1.1). Catalysed by transketolase: H9L09_05495, H9L09_05500, H9L09_21165.
(2) D-Erythrose 4-phosphate + D-Fructose 6-phosphate <=> Sedoheptulose 7-phosphate + D-Glyceraldehyde 3-phosphate. Sedoheptulose 7-phosphate + D-Glyceraldehyde 3-phosphate <=> D-Erythrose 4-phosphate + D-Fructose 6-phosphate (R08575, EC 2.2.1.2). Catalysed by transaldolase: tal (H9L09_21170).
(3) Sedoheptulose 7-phosphate + D-Glyceraldehyde 3-phosphate <=> D-Ribose 5-phosphate + D-Xylulose 5-phosphate (R01641, EC 2.2.1.1). Catalysed by transketolase: H9L09_05495, H9L09_05500, H9L09_21165.
(4) D-Xylulose 5-phosphate <=> D-Ribulose 5-phosphate. D-Ribulose 5-phosphate <=> D-Xylulose 5-phosphate (R01529, EC 5.1.3.1). Catalysed by ribulose-phosphate 3-epimerase: rpe (H9L09_19255).
(5) D-Ribulose 5-phosphate <=> D-Ribose 5-phosphate. D-Ribose 5-phosphate <=> D-Ribulose 5-phosphate (R01056, EC 5.3.1.6). Catalysed by ribose 5-phosphate isomerase B: H9L09_02830.

## Serine biosynthesis, glycerate-3P => serine (module M00020, complete in this genome)
(1) 3-Phospho-D-glycerate <=> 3-Phosphonooxypyruvate. 3-Phospho-D-glycerate + NAD+ <=> 3-Phosphonooxypyruvate + NADH + H+ (R01513, EC 1.1.1.95). Catalysed by D-3-phosphoglycerate dehydrogenase / 2-oxoglutarate reductase: serA (H9L09_09765), H9L09_16350.
(2) 3-Phosphonooxypyruvate <=> O-Phospho-L-serine. O-Phospho-L-serine + 2-Oxoglutarate <=> 3-Phosphonooxypyruvate + L-Glutamate (R04173, EC 2.6.1.52). Catalysed by phosphoserine aminotransferase: H9L09_04815.
(3) O-Phospho-L-serine => L-Serine. O-Phospho-L-serine + H2O <=> L-Serine + Orthophosphate (R00582, EC 3.1.3.3). Catalysed by phosphoserine phosphatase: serB (H9L09_20975).

## Citrate cycle, first carbon oxidation, oxaloacetate => 2-oxoglutarate (module M00010, complete in this genome)
(1) Oxaloacetate + Acetyl-CoA => Citrate. Citrate + CoA <=> Acetyl-CoA + H2O + Oxaloacetate (R00351, EC 2.3.3.1). Catalysed by citrate synthase: H9L09_12595.
(2) Citrate => Isocitrate. Citrate <=> cis-Aconitate + H2O (R01325, EC 4.2.1.3). Catalysed by aconitate hydratase A / 2-methylisocitrate dehydratase: H9L09_00065. Then: Isocitrate <=> cis-Aconitate + H2O (R01900, EC 4.2.1.3). Catalysed by aconitate hydratase A / 2-methylisocitrate dehydratase: H9L09_00065. Alternatively: Citrate <=> Isocitrate (R01324, EC 4.2.1.3). Catalysed by aconitate hydratase A / 2-methylisocitrate dehydratase: H9L09_00065.
(3) Isocitrate => 2-Oxoglutarate. Isocitrate + NADP+ <=> Oxalosuccinate + NADPH + H+ (R01899, EC 1.1.1.42). Catalysed by isocitrate dehydrogenase: H9L09_04765. Then: Oxalosuccinate <=> 2-Oxoglutarate + CO2 (R00268, EC 1.1.1.42). Catalysed by isocitrate dehydrogenase: H9L09_04765. Alternatively: Isocitrate + NADP+ <=> 2-Oxoglutarate + CO2 + NADPH + H+ (R00267, EC 1.1.1.42). Catalysed by isocitrate dehydrogenase: H9L09_04765.

## Proline biosynthesis, glutamate => proline (module M00015, complete in this genome)
(1) L-Glutamate => L-Glutamyl 5-phosphate. ATP + L-Glutamate <=> ADP + L-Glutamyl 5-phosphate (R00239, EC 2.7.2.11). Catalysed by glutamate 5-kinase: H9L09_02660.
(2) L-Glutamyl 5-phosphate => L-Glutamate 5-semialdehyde. L-Glutamate 5-semialdehyde + Orthophosphate + NADP+ <=> L-Glutamyl 5-phosphate + NADPH + H+ (R03313, EC 1.2.1.41). Catalysed by glutamate-5-semialdehyde dehydrogenase: H9L09_02650.
(3) L-Glutamate 5-semialdehyde => (S)-1-Pyrroline-5-carboxylate. L-Glutamate 5-semialdehyde <=> (S)-1-Pyrroline-5-carboxylate + H2O (R03314). Non-enzymatic.
(4) (S)-1-Pyrroline-5-carboxylate => L-Proline. L-Proline + NADP+ <=> (S)-1-Pyrroline-5-carboxylate + NADPH + H+ (R01251, EC 1.5.1.2). Catalysed by pyrroline-5-carboxylate reductase: proC (H9L09_11390).

## Arginine biosynthesis, ornithine => arginine (module M00844, complete in this genome)
(1) Carbamoyl phosphate + L-Ornithine => L-Citrulline. Carbamoyl phosphate + L-Ornithine <=> Orthophosphate + L-Citrulline (R01398, EC 2.1.3.3). Catalysed by ornithine carbamoyltransferase: argF (H9L09_19470), argF (H9L09_20640).
(2) L-Citrulline + L-Aspartate => N-(L-Arginino)succinate. ATP + L-Citrulline + L-Aspartate <=> AMP + Diphosphate + N-(L-Arginino)succinate (R01954, EC 6.3.4.5). Catalysed by argininosuccinate synthase: argG (H9L09_19480).
(3) N-(L-Arginino)succinate => L-Arginine + Fumarate. N-(L-Arginino)succinate <=> Fumarate + L-Arginine (R01086, EC 4.3.2.1). Catalysed by argininosuccinate lyase: argH (H9L09_19485).

## Valine/isoleucine biosynthesis, pyruvate => valine / 2-oxobutanoate => isoleucine (module M00019, partly present)
(1) Pyruvate => (S)-2-Acetolactate. (S)-2-Acetolactate + CO2 <=> 2 Pyruvate (R00226, EC 2.2.1.6). Catalysed by acetolactate synthase I/II/III large subunit: H9L09_16320; acetolactate synthase I/III small subunit: ilvN (H9L09_16325).
(2) (S)-2-Acetolactate <=> 3-Hydroxy-3-methyl-2-oxobutanoic acid (R05071, EC 1.1.1.86). Catalysed by ketol-acid reductoisomerase: ilvC (H9L09_16330).
(3) 3-Hydroxy-3-methyl-2-oxobutanoic acid => (R)-2,3-Dihydroxy-3-methylbutanoate. (R)-2,3-Dihydroxy-3-methylbutanoate + NADP+ <=> 3-Hydroxy-3-methyl-2-oxobutanoic acid + NADPH + H+ (R04440, EC 1.1.1.86). Catalysed by ketol-acid reductoisomerase: ilvC.
Alternative to steps 2-3: (S)-2-Acetolactate => (R)-2,3-Dihydroxy-3-methylbutanoate. (R)-2,3-Dihydroxy-3-methylbutanoate + NADP+ <=> (S)-2-Acetolactate + NADPH + H+ (R04439, EC 1.1.1.86). Catalysed by ketol-acid reductoisomerase: ilvC.
(4) (R)-2,3-Dihydroxy-3-methylbutanoate => 3-Methyl-2-oxobutanoic acid. Reaction R04441. No gene is listed for this step.
(5) 3-Methyl-2-oxobutanoic acid <=> L-Valine. L-Valine + 2-Oxoglutarate <=> 3-Methyl-2-oxobutanoic acid + L-Glutamate (R01214, EC 2.6.1.42). Catalysed by branched-chain amino acid aminotransferase: H9L09_16375, H9L09_18850, H9L09_19100.
(6) New starting compound: 2-Oxobutanoate => (S)-2-Aceto-2-hydroxybutanoate. Pyruvate + 2-Oxobutanoate <=> (S)-2-Aceto-2-hydroxybutanoate + CO2 (R08648, EC 2.2.1.6). Catalysed by acetolactate synthase I/II/III large subunit: H9L09_16320; acetolactate synthase I/III small subunit: ilvN.
(7) (S)-2-Aceto-2-hydroxybutanoate <=> (R)-3-Hydroxy-3-methyl-2-oxopentanoate (R05069, EC 1.1.1.86). Catalysed by ketol-acid reductoisomerase: ilvC.
(8) (R)-3-Hydroxy-3-methyl-2-oxopentanoate => (R)-2,3-Dihydroxy-3-methylpentanoate. (R)-2,3-Dihydroxy-3-methylpentanoate + NADP+ <=> (R)-3-Hydroxy-3-methyl-2-oxopentanoate + NADPH + H+ (R05068, EC 1.1.1.86). Catalysed by ketol-acid reductoisomerase: ilvC.
(9) (R)-2,3-Dihydroxy-3-methylpentanoate => (S)-3-Methyl-2-oxopentanoic acid. Reaction R05070. No gene is listed for this step.
(10) (S)-3-Methyl-2-oxopentanoic acid <=> L-Isoleucine. L-Isoleucine + 2-Oxoglutarate <=> (S)-3-Methyl-2-oxopentanoic acid + L-Glutamate (R02199, EC 2.6.1.42). Catalysed by branched-chain amino acid aminotransferase: H9L09_16375, H9L09_18850, H9L09_19100.

## Methionine biosynthesis, aspartate => homoserine => methionine (module M00017, partly present)
(1) L-Aspartate => 4-Phospho-L-aspartate. Reaction R00480 (H9L09_10205), as in step 1 of module M00016.
(2) 4-Phospho-L-aspartate => L-Aspartate 4-semialdehyde. Reaction R02291 (H9L09_10210), as in step 2 of module M00016.
(3) L-Aspartate 4-semialdehyde => L-Homoserine. Reaction R01773 (H9L09_15710), as in step 3 of module M00018. Alternatively: Reaction R01775 (H9L09_15710), as in step 3 of module M00018.
(4) L-Homoserine => O-Succinyl-L-homoserine. Reaction R01777. No gene is listed for this step.
(5) O-Succinyl-L-homoserine => L-Cystathionine. O-Succinyl-L-homoserine + L-Cysteine <=> L-Cystathionine + Succinate (R03260, EC 2.5.1.48). Catalysed by cystathionine gamma-synthase: H9L09_13820, H9L09_16520.
(6) From the product of step 3: L-Homoserine => O-Phospho-L-homoserine. Reaction R01771 (H9L09_15720), as in step 4 of module M00018.
(7) O-Phospho-L-homoserine => L-Cystathionine. Reaction R13363. No gene is listed for this step.
(8) L-Cystathionine => L-Homocysteine. L-Cystathionine + H2O <=> L-Homocysteine + Ammonia + Pyruvate (R01286, EC 4.4.1.13). Catalysed by cysteine-S-conjugate beta-lyase: H9L09_06430.
(9) L-Homocysteine => L-Methionine. 5-Methyltetrahydrofolate + L-Homocysteine <=> Tetrahydrofolate + L-Methionine (R00946, EC 2.1.1.13). Catalysed by 5-methyltetrahydrofolate--homocysteine methyltransferase: metH (H9L09_20395).

## Shikimate pathway, phosphoenolpyruvate + erythrose-4P => chorismate (module M00022, partly present)
(1) Phosphoenolpyruvate + D-Erythrose 4-phosphate => 2-Dehydro-3-deoxy-D-arabino-heptonate 7-phosphate. Phosphoenolpyruvate + D-Erythrose 4-phosphate + H2O <=> 2-Dehydro-3-deoxy-D-arabino-heptonate 7-phosphate + Orthophosphate (R01826, EC 2.5.1.54). Catalysed by 3-deoxy-7-phosphoheptulonate synthase: H9L09_01075; 3-deoxy-7-phosphoheptulonate synthase: aroF (H9L09_01065).
(2) 2-Dehydro-3-deoxy-D-arabino-heptonate 7-phosphate => 3-Dehydroquinate. 2-Dehydro-3-deoxy-D-arabino-heptonate 7-phosphate <=> 3-Dehydroquinate + Orthophosphate (R03083, EC 4.2.3.4). Catalysed by 3-dehydroquinate synthase: H9L09_19075.
(3) 3-Dehydroquinate => 3-Dehydroshikimate. 3-Dehydroquinate <=> 3-Dehydroshikimate + H2O (R03084, EC 4.2.1.10). Catalysed by 3-dehydroquinate dehydratase II: H9L09_19080.
(4) 3-Dehydroshikimate => Shikimate. Reaction R02413. No gene is listed for this step.
(5) Shikimate => Shikimate 3-phosphate. ATP + Shikimate <=> ADP + Shikimate 3-phosphate (R02412, EC 2.7.1.71). Catalysed by shikimate kinase: H9L09_19070.
(6) Shikimate 3-phosphate => 5-O-(1-Carboxyvinyl)-3-phosphoshikimate. Phosphoenolpyruvate + Shikimate 3-phosphate <=> Orthophosphate + 5-O-(1-Carboxyvinyl)-3-phosphoshikimate (R03460, EC 2.5.1.19). Catalysed by 3-phosphoshikimate 1-carboxyvinyltransferase: aroA (H9L09_15550).
(7) 5-O-(1-Carboxyvinyl)-3-phosphoshikimate => Chorismate. 5-O-(1-Carboxyvinyl)-3-phosphoshikimate <=> Chorismate + Orthophosphate (R01714, EC 4.2.3.5). Catalysed by chorismate synthase: aroC (H9L09_19065).

## Tryptophan biosynthesis, chorismate => tryptophan (module M00023, partly present)
(1) Chorismate => Anthranilate. Chorismate + Ammonia <=> Anthranilate + Pyruvate + H2O (R00985, EC 4.1.3.27). Catalysed by anthranilate synthase component II: H9L09_08150. Alternatively: Chorismate + L-Glutamine <=> Anthranilate + Pyruvate + L-Glutamate (R00986, EC 4.1.3.27). Catalysed by anthranilate synthase component II: H9L09_08150.
(2) Anthranilate => N-(5-Phospho-D-ribosyl)anthranilate. N-(5-Phospho-D-ribosyl)anthranilate + Diphosphate <=> Anthranilate + 5-Phospho-alpha-D-ribose 1-diphosphate (R01073, EC 2.4.2.18). Catalysed by anthranilate phosphoribosyltransferase: trpD (H9L09_01375).
(3) N-(5-Phospho-D-ribosyl)anthranilate <=> 1-(2-Carboxyphenylamino)-1-deoxy-D-ribulose 5-phosphate (R03509, EC 5.3.1.24). Catalysed by phosphoribosyl isomerase A: priA.
(4) 1-(2-Carboxyphenylamino)-1-deoxy-D-ribulose 5-phosphate => Indoleglycerol phosphate. 1-(2-Carboxyphenylamino)-1-deoxy-D-ribulose 5-phosphate <=> Indoleglycerol phosphate + CO2 + H2O (R03508, EC 4.1.1.48). Catalysed by indole-3-glycerol phosphate synthase: trpC (H9L09_00705).
(5) Indoleglycerol phosphate => L-Tryptophan. L-Serine + Indoleglycerol phosphate <=> L-Tryptophan + D-Glyceraldehyde 3-phosphate + H2O (R02722, EC 4.2.1.20). Catalysed by tryptophan synthase alpha chain: H9L09_00695; tryptophan synthase beta chain: trpB (H9L09_00700).

## Phenylalanine biosynthesis, chorismate => phenylpyruvate => phenylalanine (module M00024, partly present)
(1) Chorismate <=> Prephenate (R01715, EC 5.4.99.5). Catalysed by chorismate mutase: aroH (H9L09_19630).
(2) Prephenate => Phenylpyruvate. Prephenate <=> Phenylpyruvate + H2O + CO2 (R01373, EC 4.2.1.51). Catalysed by prephenate dehydratase: pheA (H9L09_09545).
(3) Phenylpyruvate => L-Phenylalanine. L-Phenylalanine + 2-Oxoglutarate <=> Phenylpyruvate + L-Glutamate (R00694, EC 2.6.1.1, 2.6.1.9). Catalysed by aspartate aminotransferase: H9L09_12070; histidinol-phosphate aminotransferase: H9L09_00780, hisC.

## Tyrosine biosynthesis, chorismate => HPP => tyrosine (module M00025, partly present)
(1) Chorismate => Prephenate. Reaction R01715 (aroH), as in step 1 of module M00024.
(2) Prephenate => 3-(4-Hydroxyphenyl)pyruvate. Prephenate + NAD+ <=> 3-(4-Hydroxyphenyl)pyruvate + CO2 + NADH + H+ (R01728, EC 1.3.1.12). Catalysed by prephenate dehydrogenase: H9L09_19635.
(3) 3-(4-Hydroxyphenyl)pyruvate => L-Tyrosine. L-Tyrosine + 2-Oxoglutarate <=> 3-(4-Hydroxyphenyl)pyruvate + L-Glutamate (R00734, EC 2.6.1.1, 2.6.1.9). Catalysed by aspartate aminotransferase: H9L09_12070; histidinol-phosphate aminotransferase: H9L09_00780, hisC.

## Isoleucine biosynthesis, pyruvate => 2-oxobutanoate (module M00535, partly present)
(1) Pyruvate => (R)-2-Methylmalate. Reaction R07399. No gene is listed for this step.
(2) (R)-2-Methylmalate => 2-Methylmaleate. (R)-2-Methylmalate <=> 2-Methylmaleate + H2O (R03896, EC 4.2.1.35). Catalysed by 3-isopropylmalate/(R)-2-methylmalate dehydratase large subunit: leuC (H9L09_16480); 3-isopropylmalate/(R)-2-methylmalate dehydratase small subunit: leuD (H9L09_16485).
(3) 2-Methylmaleate => D-erythro-3-Methylmalate. 2-Methylmaleate + H2O <=> D-erythro-3-Methylmalate (R03898, EC 4.2.1.35). Catalysed by 3-isopropylmalate/(R)-2-methylmalate dehydratase large subunit: leuC; 3-isopropylmalate/(R)-2-methylmalate dehydratase small subunit: leuD.
(4) D-erythro-3-Methylmalate => 2-Oxobutanoate. 2-Oxobutanoate + CO2 + NADH + H+ <=> D-erythro-3-Methylmalate + NAD+ (R00994, EC 1.1.1.85). Catalysed by 3-isopropylmalate dehydrogenase: H9L09_16370.

## Formaldehyde assimilation, ribulose monophosphate pathway (module M00345, partly present)
(1) D-Ribulose 5-phosphate + Formaldehyde <=> D-arabino-Hex-3-ulose 6-phosphate. Reaction R05338. No gene is listed for this step.
(2) D-arabino-Hex-3-ulose 6-phosphate <=> D-Fructose 6-phosphate. Reaction R05339. No gene is listed for this step.
(3) D-Fructose 6-phosphate <=> D-Fructose 1,6-bisphosphate. ATP + D-Fructose 6-phosphate <=> ADP + D-Fructose 1,6-bisphosphate (R00756, EC 2.7.1.11). Catalysed by ATP-dependent phosphofructokinase / diphosphate-dependent phosphofructokinase: H9L09_01130.
(4) D-Fructose 1,6-bisphosphate <=> D-Glyceraldehyde 3-phosphate. D-Fructose 1,6-bisphosphate <=> Glycerone phosphate + D-Glyceraldehyde 3-phosphate (R01068, EC 4.1.2.13). Catalysed by fructose 1,6-bisphosphate aldolase/phosphatase: H9L09_03265; fructose-bisphosphate aldolase, class II: fbaA (H9L09_07510).

## Further reactions
N-Acetyl-L-citrulline => L-Citrulline. N-Acetyl-L-citrulline + H2O <=> Acetate + L-Citrulline (R09107, EC 3.5.1.16). Catalysed by acetylornithine deacetylase: H9L09_03980.
L-Threonine => 2-Oxobutanoate. L-Threonine <=> 2-Oxobutanoate + Ammonia (R00996, EC 4.3.1.19). Catalysed by threonine dehydratase: H9L09_04715, H9L09_13850.
L-Methionine => S-Adenosyl-L-methionine. Orthophosphate + Diphosphate + S-Adenosyl-L-methionine <=> ATP + L-Methionine + H2O (R00177, EC 2.5.1.6). Catalysed by S-adenosylmethionine synthetase: H9L09_19225.
L-Arogenate => L-Phenylalanine. L-Arogenate <=> L-Phenylalanine + H2O + CO2 (R00691, EC 4.2.1.51). Catalysed by prephenate dehydratase: pheA.
O-Acetyl-L-serine + Hydrogen sulfide => L-Cysteine. O-Acetyl-L-serine + Hydrogen sulfide <=> L-Cysteine + Acetate (R00897, EC 2.5.1.47). Catalysed by cysteine synthase: H9L09_11535.
L-Serine + L-Homocysteine => L-Cystathionine. L-Serine + L-Homocysteine <=> L-Cystathionine + H2O (R01290, EC 4.2.1.22). Catalysed by cystathionine beta-synthase: H9L09_13725.
D-Ribose 5-phosphate => 5-Phospho-alpha-D-ribose 1-diphosphate. ATP + D-Ribose 5-phosphate <=> AMP + 5-Phospho-alpha-D-ribose 1-diphosphate (R01049, EC 2.7.6.1). Catalysed by ribose-phosphate pyrophosphokinase: H9L09_03395, H9L09_13580.
Pyruvate => Oxaloacetate. ATP + Pyruvate + HCO3- <=> ADP + Orthophosphate + Oxaloacetate (R00344, EC 6.4.1.1). Catalysed by pyruvate carboxylase: H9L09_04480.
3-Methyl-2-oxobutanoic acid => alpha-Isopropylmalate. alpha-Isopropylmalate + CoA <=> Acetyl-CoA + 3-Methyl-2-oxobutanoic acid + H2O (R01213, EC 2.3.3.13). Catalysed by 2-isopropylmalate synthase: leuA (H9L09_02330), H9L09_16390.
alpha-Isopropylmalate => (2R,3S)-3-Isopropylmalate. (2R,3S)-3-Isopropylmalate <=> alpha-Isopropylmalate (R10170, EC 4.2.1.33). Catalysed by 3-isopropylmalate/(R)-2-methylmalate dehydratase large subunit: leuC; 3-isopropylmalate/(R)-2-methylmalate dehydratase small subunit: leuD.
(2R,3S)-3-Isopropylmalate => 4-Methyl-2-oxopentanoate. (2R,3S)-3-Isopropylmalate + NAD+ <=> 4-Methyl-2-oxopentanoate + CO2 + NADH + H+ (R10052, EC 1.1.1.85). Catalysed by 3-isopropylmalate dehydrogenase: H9L09_16370.
L-Aspartate <=> Oxaloacetate. L-Aspartate + 2-Oxoglutarate <=> Oxaloacetate + L-Glutamate (R00355, EC 2.6.1.1). Catalysed by aspartate aminotransferase: H9L09_12070.
L-Aspartate => L-Asparagine. ATP + L-Aspartate + L-Glutamine + H2O <=> AMP + Diphosphate + L-Asparagine + L-Glutamate (R00578, EC 6.3.5.4). Catalysed by asparagine synthase (glutamine-hydrolysing): asnB (H9L09_17060).
L-Glutamate => L-Glutamine. ATP + L-Glutamate + Ammonia <=> ADP + Orthophosphate + L-Glutamine (R00253, EC 6.3.1.2). Catalysed by glutamine synthetase: glnA (H9L09_01645), H9L09_01870, H9L09_07980.
L-Glutamine => L-Glutamate. 2 L-Glutamate + NADP+ <=> L-Glutamine + 2-Oxoglutarate + NADPH + H+ (R00114, EC 1.4.1.13). Catalysed by glutamate synthase (NADPH) large chain: gltB (H9L09_00675); glutamate synthase (NADPH) small chain: H9L09_00670.
L-Threonine <=> Glycine. L-Threonine <=> Glycine + Acetaldehyde (R00751, EC 4.1.2.48). Catalysed by threonine aldolase: H9L09_01070.
Glycine <=> L-Serine. 5,10-Methylenetetrahydrofolate + Glycine + H2O <=> Tetrahydrofolate + L-Serine (R00945, EC 2.1.2.1). Catalysed by glycine hydroxymethyltransferase: H9L09_18630.
L-Serine => Pyruvate. L-Serine <=> Pyruvate + Ammonia (R00220, EC 4.3.1.19). Catalysed by threonine dehydratase: H9L09_04715, H9L09_13850.
(S)-1-Pyrroline-5-carboxylate => L-Proline. L-Proline + NAD+ <=> (S)-1-Pyrroline-5-carboxylate + NADH + H+ (R01248, EC 1.5.1.2). Catalysed by pyrroline-5-carboxylate reductase: proC.
O-Phospho-L-serine => L-Cysteine. O-Phospho-L-serine + Hydrogen sulfide <=> L-Cysteine + Orthophosphate (R07274, EC 2.5.1.47). Catalysed by cysteine synthase: H9L09_11535.
L-Histidinol => L-Histidine. L-Histidinol + 2 NAD+ + H2O <=> L-Histidine + 2 NADH + 2 H+ (R01158, EC 1.1.1.23). Catalysed by histidinol dehydrogenase: hisD.
L-Leucine <=> 4-Methyl-2-oxopentanoate. L-Leucine + 2-Oxoglutarate <=> 4-Methyl-2-oxopentanoate + L-Glutamate (R01090, EC 2.6.1.42). Catalysed by branched-chain amino acid aminotransferase: H9L09_16375, H9L09_18850, H9L09_19100.

## Modules complete in this genome
Serine biosynthesis, glycerate-3P => serine (M00020)
Histidine biosynthesis, PRPP => histidine (M00026)
Ornithine biosynthesis, glutamate => ornithine (M00028)
Citrate cycle, first carbon oxidation, oxaloacetate => 2-oxoglutarate (M00010)
Glycolysis, core module involving three-carbon compounds (M00002)
PRPP biosynthesis, ribose-5P => PRPP (M00005)
Pentose phosphate pathway, non-oxidative phase, fructose-6P => ribose-5P (M00007)
Proline biosynthesis, glutamate => proline (M00015)
Lysine biosynthesis, succinyl-DAP pathway, aspartate => lysine (M00016)
Threonine biosynthesis, aspartate => homoserine => threonine (M00018)
Leucine biosynthesis, 2-oxoisovalerate => 2-oxoisocaproate (M00432)
Arginine biosynthesis, ornithine => arginine (M00844)
